Lactobacillus rhamnosus strain Lrh16 (Tjmoutinho/Lactobacillus): Reactions with no subsystem (part 2 of 2)
Organism: Lacticaseibacillus rhamnosus
300 reactions and 226 genes.

- H2O + alpha-Methyl-D-glucoside ⇌ D-Glucose + Methanol in the cytosol. beta-glucosidase (methyl-alpha-D-glucoside) (EC 3.2.1.21), encoded by 47715_._166_._peg_._2110.
- H2O + beta-Methylglucoside ⇌ D-Glucose + Methanol in the cytosol. beta-glucosidase (EC 3.2.1.21), encoded by 47715_._166_._peg_._2110.
- H2O + GA1 ⇌ Galactose + GA2 in the cytosol. Gal-beta1->3GalNAc-beta1->4Gal-beta1->4Glc-beta1->1'Cer galactohydrolase (EC 3.2.1.23), encoded by 47715_._166_._peg_._1617.
- H2O + GM2 ⇌ Neu5Ac + GA2 in the cytosol. rxn06752 (EC 3.2.1.18), encoded by 47715_._166_._peg_._2110.
- Neu5Ac + LacCer ⇌ H2O + GM3 in the cytosol. rxn06394 (EC 3.2.1.18), encoded by 47715_._166_._peg_._2110.
- H2O + GT1b ⇌ Neu5Ac + GD1b in the cytosol. rxn03467 (EC 3.2.1.18), encoded by 47715_._166_._peg_._2110.
- Neu5Ac + GM1 ⇌ H2O + GD1a in the cytosol. rxn06760 (EC 3.2.1.18), encoded by 47715_._166_._peg_._2110.
- CMP-N-acetylneuraminate + GD1a ⇌ CMP + H+ + GT1b in the cytosol. rxn03185 (EC 2.4.99.8), encoded by 47715_._166_._peg_._2240.
- CMP-N-acetylneuraminate + GM1 ⇌ CMP + H+ + GD1b in the cytosol. rxn06759 (EC 2.4.99.8), encoded by 47715_._166_._peg_._2240.
- ATP + Nucleoside phosphate ⇌ ADP + NDP in the cytosol. ATP:nucleoside-phosphate phosphotransferase (EC 2.7.4.4), encoded by 47715_._166_._peg_._2234.
- 24 ATP + 24 D-Alanine + Myristoyllipoteichoic acid (n=24), linked, unsubstituted → 24 PPi + 24 AMP + 50 H+ + Myristoyllipoteichoic acid (n=24), linked, D-alanine substituted in the cytosol. myristoyl-lipoteichoic acid synthesis (n=24), unlinked, D-alanine substituted, encoded by 47715_._166_._peg_._423.
- ATP + 1,2-Diacyl-sn-glycerol ditetradec-7-enoyl ⇌ ADP + 1,2-ditetradec-7-enoyl-sn-glycerol 3-phosphate in the cytosol. diacylglycerol kinase (n-C14:1) (EC 2.7.1.107), encoded by 47715_._166_._peg_._2662.
- CTP + 1,2-ditetradec-7-enoyl-sn-glycerol 3-phosphate ⇌ PPi + H+ + CDP-1,2-ditetradec-7-enoylglycerol in the cytosol. CDP-diacylglycerol synthetase (n-C14:1) (EC 2.7.7.41), encoded by 47715_._166_._peg_._360.
- H2S2O3 + O-Acetyl-L-serine + trdrd → Acetate + H+ + Sulfite + L-Cysteine + trdox in the cytosol. O3-acetyl-L-serine:thiosulfate 2-amino-2-carboxyethyltransferase (reducing, L-cysteine-forming) (EC 2.5.1.47, 2.5.1.49), encoded by 47715_._166_._peg_._2398.
- Citrate ⇌ Acetate + Oxaloacetate in the cytosol. citrate oxaloacetate-lyase (forming acetate from the pro-S carboxymethyl group of citrate) (EC 4.1.3.6), encoded by 47715_._166_._peg_._1651 or 47715_._166_._peg_._1652 or 47715_._166_._peg_._1650.
- NADH + H+ + Menaquinone 8 → NAD + Menaquinol 8 in the cytosol. NADH dehydrogenase (menaquinone-8 & 0 protons) (EC 1.6.5.3), encoded by 47715_._166_._peg_._1506.
- NADH + H+ + 2-Demethylmenaquinone 8 → NAD + 2-Demethylmenaquinol 8 in the cytosol. quinone reductase (EC 1.6.5.2, 1.6.5.3), encoded by 47715_._166_._peg_._1506.
- NAD + (R)-Mandelate ⇌ NADH + H+ + Benzoylformate in the cytosol. rxn02687 (EC 1.1.1.379, 1.2.1.-), encoded by 47715_._166_._peg_._566.
- Malonyl-acyl-carrierprotein- + 4-methyl-pentanoyl-ACP → CO2 + ACP + 6-methyl-3-oxo-heptanoyl-ACP in the cytosol. 4-methyl-pentanoyl-ACP:malonyl-[acyl-carrier-protein] C-acyltransferase (decarboxylating) (EC 2.3.1.0), encoded by 47715_._166_._peg_._288 and 47715_._166_._peg_._293.
- ATP + Volemulose ⇌ ADP + Sedoheptulose 1-phosphate in the cytosol. ATP:sedoheptulose 1-phosphotransferase (EC 2.7.1.3), encoded by 47715_._166_._peg_._2383.
- NADH + 2 H+ + Riboflavin ⇌ NAD + Reduced riboflavin in the cytosol. reduced-riboflavin:NAD+ oxidoreductase (EC 1.5.1.30, 1.5.1.41), encoded by 47715_._166_._peg_._2243.
- H+ + ALCTT → CO2 + ACTN in the cytosol. 2-Acetolactate carboxy-lyase (EC 4.1.1.5), encoded by 47715_._166_._peg_._1671.
- NAD + TTP ⇌ NADP + H+ + dTDP in the cytosol. NAD kinase (dTTP) (EC 2.7.1.23), encoded by 47715_._166_._peg_._1417.
- H2O + gly-pro-L → Glycine + L-Proline in the cytosol. methionyl aminopeptidase, encoded by 47715_._166_._peg_._2016 or (47715_._166_._peg_._1779 or 47715_._166_._peg_._2248).
- ATP + CoA + fa4 → PPi + AMP + fa4coa in the cytosol. FACOAL150(anteiso) (EC 6.2.1.3), encoded by 47715_._166_._peg_._817.
- L-Lactate + Ubiquinone-8 → Pyruvate + Ubiquinol-8 in the cytosol. lactate oxidation (EC 1.1.2.3), encoded by 47715_._166_._peg_._1132 or 47715_._166_._peg_._1463 or 47715_._166_._peg_._1531 or 47715_._166_._peg_._1802.
- TPP + ALCTT ⇌ Pyruvate + 2-Hydroxyethyl-ThPP in the cytosol. 2-Acetolactate pyruvate-lyase (carboxylating) (EC 2.2.1.6), encoded by 47715_._166_._peg_._1670.
- Malonyl-acyl-carrierprotein- + 6-methyl-heptanoyl-ACP → CO2 + ACP + 8-methyl-3-oxo-nonanoyl-ACP in the cytosol. 6-methyl-heptanoyl-ACP:malonyl-[acyl-carrier-protein] C-acyltransferase (decarboxylating) (EC 2.3.1.0), encoded by 47715_._166_._peg_._288 and 47715_._166_._peg_._293.
- Citramalyl-CoA ⇌ H2O + Itaconyl-CoA in the cytosol. Citramalyl-CoA hydro-lyase (EC 4.2.1.56), encoded by 47715_._166_._peg_._475.
- ATP + 1,2-Diisopentadecanoyl-sn-glycerol ⇌ ADP + 1,2-diisopentadecanoyl-sn-glycerol 3-phosphate in the cytosol. isopentadecanoyl-Diacylglycerol kinase (EC 2.7.1.107), encoded by 47715_._166_._peg_._2662.
- CTP + 1,2-diisopentadecanoyl-sn-glycerol 3-phosphate ⇌ PPi + H+ + CDP-1,2-diisopentadecanoylglycerol in the cytosol. isopentadecanoyl-phosphatidate cytidylyltransferase (EC 2.7.7.41), encoded by 47715_._166_._peg_._360.
- H2O + H+ + Biuret ⇌ CO2 + NH3 + Urea in the cytosol. Biuret amidohydrolase (EC 3.5.1.84), encoded by 47715_._166_._peg_._1124.
- D-Ribose ⇌ D-Ribulose in the cytosol. D-ribose aldose-ketose-isomerase (EC 5.3.1.20), encoded by 47715_._166_._peg_._583.
- ATP + 1,2-Diacyl-sn-glycerol dioctadec-11-enoyl ⇌ ADP + 1,2-dioctadec-11-enoyl-sn-glycerol 3-phosphate in the cytosol. diacylglycerol kinase (n-C18:1) (EC 2.7.1.107), encoded by 47715_._166_._peg_._2662.
- CTP + 1,2-dioctadec-11-enoyl-sn-glycerol 3-phosphate ⇌ PPi + H+ + CDP-1,2-dioctadec-11-enoylglycerol in the cytosol. CDP-diacylglycerol synthetase (n-C18:1) (EC 2.7.7.41), encoded by 47715_._166_._peg_._360.
- ATP + 1,2-Diacyl-sn-glycerol dihexadecanoyl ⇌ ADP + 1,2-dihexadecanoyl-sn-glycerol 3-phosphate in the cytosol. diacylglycerol kinase (n-C16:0) (EC 2.7.1.107), encoded by 47715_._166_._peg_._2662.
- CTP + 1,2-dihexadecanoyl-sn-glycerol 3-phosphate ⇌ PPi + H+ + CDP-1,2-dihexadecanoylglycerol in the cytosol. CDP-diacylglycerol synthetase (n-C16:0) (EC 2.7.7.41), encoded by 47715_._166_._peg_._360.
- 24 ATP + 24 D-Alanine + Isopentadecanoyllipoteichoic acid (n=24), linked, unsubstituted → 24 PPi + 24 AMP + 48 H+ + Isopentadecanoyllipoteichoic acid (n=24), linked, D-alanine substituted in the cytosol. isopentadecanoyl-lipoteichoic acid synthesis (n=24), unlinked, D-alanine substituted, encoded by 47715_._166_._peg_._423.
- ATP + NH3 + Undecaprenyl-diphospho-N-acetylmuramoyl-(N-acetylglucosamine)-L-alanyl-D-glutamyl-L-lysyl-D-alanyl-D-alanine → ADP + Phosphate + H+ + Undecaprenyl-diphospho-N-acetylmuramoyl-(N-acetylglucosamine)-L-alanyl-D-glutaminyl-L-lysyl-D-alanyl-D-alanine in the cytosol. Undecaprenyl-diphospho-N-acetylmuramoyl-(N-acetylglucosamine)- (EC 6.3.1.2), encoded by 47715_._166_._peg_._2258.
- H+ + dATP + GMP ⇌ GDP + dADP in the cytosol. guanylate kinase (GMP:dATP), encoded by 47715_._166_._peg_._2234.
- NAD + 5beta-Cholestane-3alpha,7alpha,26-triol ⇌ NADH + H+ + 3alpha,7alpha-Dihydroxy-5beta-cholestan-26-al in the cytosol. rxn03282 (EC 1.1.1.1), encoded by 47715_._166_._peg_._2285 or 47715_._166_._peg_._459.
- H2O + Brachiose → 2 D-Glucose in the cytosol. Isomaltose 6-alpha-D-glucanohydrolase (EC 3.2.1.10), encoded by 47715_._166_._peg_._462.
- → RNA transcription in the cytosol. RNA transcription, encoded by (47715_._166_._peg_._2484 or 47715_._166_._peg_._911) and 47715_._166_._peg_._2038 and 47715_._166_._peg_._2211 and 47715_._166_._peg_._2856 and 47715_._166_._peg_._3018 and 47715_._166_._peg_._3019 and 47715_._166_._peg_._54 and 47715_._166_._peg_._55 and 47715_._166_._peg_._92.
- H2O + N-Methylhexanamide ⇌ Methanamine + Hexanoate in the cytosol. N-Methylhexanamide amidohydrolase (EC 3.5.1.39), encoded by 47715_._166_._peg_._1394.
- ATP + Protein tyrosine ⇌ ADP + Protein tyrosine phosphate in the cytosol. ATP:[protein]-L-tyrosine O-phosphotransferase (receptor-type) (EC 2.7.10.1, 2.7.10.2, 2.7.12.1), encoded by 47715_._166_._peg_._1744.
- alpha-D-Hexose 1-phosphate ⇌ alpha-D-Hexose 6-phosphate in the cytosol. alpha-D-Hexose 1-phosphate 1,6-phosphomutase (EC 5.4.2.2), encoded by 47715_._166_._peg_._1335.
- 24 ATP + 24 D-Alanine + Isotetradecanoyllipoteichoic acid (n=24), linked, unsubstituted → 24 PPi + 24 AMP + 48 H+ + Isotetradecanoyllipoteichoic acid (n=24), linked, D-alanine substituted in the cytosol. isotetradecanoyl-lipoteichoic acid synthesis (n=24), unlinked, D-alanine substituted, encoded by 47715_._166_._peg_._423.
- H2O + Ala-Leu → L-Alanine + L-Leucine in the cytosol. aminopeptidase (EC 3.4.13.18), encoded by 47715_._166_._peg_._2016 or (47715_._166_._peg_._1779 or 47715_._166_._peg_._2248).
- NAD + Secondary alcohol ⇌ NADH + H+ + Ketone in the cytosol. Secondary_alcohol:NAD+ oxidoreductase (EC 1.1.1.1), encoded by 47715_._166_._peg_._2285 or 47715_._166_._peg_._459.
- 24 UDP-glucose + Myristoyllipoteichoic acid (n=24), linked, unsubstituted ⇌ 24 UDP + Myristoyllipoteichoic acid (n=24), linked, glucose substituted in the cytosol. myristoyl-lipoteichoic acid synthesis (n=24), linked, glucose substituted (EC 2.4.1.52), encoded by 47715_._166_._peg_._1681 or 47715_._166_._peg_._1682 or 47715_._166_._peg_._1782 or 47715_._166_._peg_._1783 or 47715_._166_._peg_._2408 or 47715_._166_._peg_._2409.
- ATP + CoA + fa12 → PPi + AMP + fa12coa in the cytosol. FACOAL170(anteiso) (EC 6.2.1.3), encoded by 47715_._166_._peg_._817.
- → Protein biosynthesis in the cytosol. Protein biosynthesis, encoded by (47715_._166_._peg_._1409 or 47715_._166_._peg_._834) and (47715_._166_._peg_._1663 or 47715_._166_._peg_._1699) and 47715_._166_._peg_._1020 and 47715_._166_._peg_._105 and 47715_._166_._peg_._106 and 47715_._166_._peg_._1146 and 47715_._166_._peg_._1147 and 47715_._166_._peg_._1219 and 47715_._166_._peg_._1435 and 47715_._166_._peg_._1469 and 47715_._166_._peg_._1510 and 47715_._166_._peg_._1538 and 47715_._166_._peg_._1544 and 47715_._166_._peg_._1581 and 47715_._166_._peg_._1588 and 47715_._166_._peg_._1677 and 47715_._166_._peg_._1685 and 47715_._166_._peg_._1727 and 47715_._166_._peg_._1728 and 47715_._166_._peg_._2040 and 47715_._166_._peg_._2055 and 47715_._166_._peg_._2057 and 47715_._166_._peg_._2187 and 47715_._166_._peg_._2198 and 47715_._166_._peg_._220 and 47715_._166_._peg_._2202 and 47715_._166_._peg_._2223 and 47715_._166_._peg_._2230 and 47715_._166_._peg_._2249 and 47715_._166_._peg_._2251 and 47715_._166_._peg_._2513 and 47715_._166_._peg_._2548 and 47715_._166_._peg_._2616 and 47715_._166_._peg_._2695 and 47715_._166_._peg_._2696 and 47715_._166_._peg_._2697 and 47715_._166_._peg_._2839 and 47715_._166_._peg_._2858 and 47715_._166_._peg_._2859 and 47715_._166_._peg_._2921 and 47715_._166_._peg_._2926 and 47715_._166_._peg_._2927 and 47715_._166_._peg_._437 and 47715_._166_._peg_._558 and 47715_._166_._peg_._58 and 47715_._166_._peg_._59 and 47715_._166_._peg_._66 and 47715_._166_._peg_._67 and 47715_._166_._peg_._68 and 47715_._166_._peg_._689 and 47715_._166_._peg_._69 and 47715_._166_._peg_._697 and 47715_._166_._peg_._70 and 47715_._166_._peg_._71 and 47715_._166_._peg_._72 and 47715_._166_._peg_._73 and 47715_._166_._peg_._74 and 47715_._166_._peg_._75 and 47715_._166_._peg_._76 and 47715_._166_._peg_._77 and 47715_._166_._peg_._776 and 47715_._166_._peg_._78 and 47715_._166_._peg_._79 and 47715_._166_._peg_._80 and 47715_._166_._peg_._81 and 47715_._166_._peg_._82 and 47715_._166_._peg_._83 and 47715_._166_._peg_._84 and 47715_._166_._peg_._85 and 47715_._166_._peg_._89 and 47715_._166_._peg_._90 and 47715_._166_._peg_._91 and 47715_._166_._peg_._93 and 47715_._166_._peg_._977 and 47715_._166_._peg_._978.
- Malonyl-acyl-carrierprotein- + 12-methyl-tridecanoyl-ACP → CO2 + ACP + 14-methyl-3-oxo-pentadecanoyl-ACP in the cytosol. 12-methyl-tridecanoyl-ACP:malonyl-[acyl-carrier-protein] C-acyltransferase (decarboxylating) (EC 2.3.1.0), encoded by 47715_._166_._peg_._288 and 47715_._166_._peg_._293.
- ATP + 1,2-Diisohexadecanoyl-sn-glycerol ⇌ ADP + 1,2-diisohexadecanoyl-sn-glycerol 3-phosphate in the cytosol. isohexadecanoyl-Diacylglycerol kinase (EC 2.7.1.107), encoded by 47715_._166_._peg_._2662.
- CTP + 1,2-diisohexadecanoyl-sn-glycerol 3-phosphate ⇌ PPi + H+ + CDP-1,2-diisohexadecanoylglycerol in the cytosol. isohexadecanoyl-phosphatidate cytidylyltransferase (EC 2.7.7.41), encoded by 47715_._166_._peg_._360.
- 24 ATP + 24 D-Alanine + Palmitoyllipoteichoic acid (n=24), linked, unsubstituted → 24 PPi + 24 AMP + 48 H+ + Palmitoyllipoteichoic acid (n=24), linked, D-alanine substituted in the cytosol. palmitoyl-lipoteichoic acid synthesis (n=24), unlinked, D-alanine substituted, encoded by 47715_._166_._peg_._423.
- 24 ATP + 24 D-Alanine + Isohexadecanoyllipoteichoic acid (n=24), linked, unsubstituted → 24 PPi + 24 AMP + 48 H+ + Isohexadecanoyllipoteichoic acid (n=24), linked, D-alanine substituted in the cytosol. isohexadecanoyl-lipoteichoic acid synthesis (n=24), unlinked, D-alanine substituted, encoded by 47715_._166_._peg_._423.
- H2O + H+ + Sepiapterin ⇌ NH3 + Xanthopterin-B2 in the cytosol. Sepiapterin aminohydrolase (EC 3.5.4.24), encoded by 47715_._166_._peg_._613.
- ATP + CoA + hexadecenoate → PPi + AMP + Hexadecenoyl-CoA in the cytosol. fatty-acid--CoA ligase (hexadecenoate), peroxisomal, encoded by 47715_._166_._peg_._817.
- 5 H2O + Dextrin → 6 D-Glucose in the cytosol. Maltodextrin glucosidase (dextrin), encoded by 47715_._166_._peg_._462.
- 24 UDP-glucose + Anteisopentadecanoyllipoteichoic acid (n=24), linked, unsubstituted ⇌ 24 UDP + Anteisopentadecanoyllipoteichoic acid (n=24), linked, glucose substituted in the cytosol. anteisopentadecanoyl-lipoteichoic acid synthesis (n=24), linked, glucose substituted (EC 2.4.1.52), encoded by 47715_._166_._peg_._1681 or 47715_._166_._peg_._1682 or 47715_._166_._peg_._1782 or 47715_._166_._peg_._1783 or 47715_._166_._peg_._2408 or 47715_._166_._peg_._2409.
- UDP-glucosamine ⇌ UDP-galactosamine in the cytosol. UDPglucosamine 4-epimerase (EC 5.1.3.16), encoded by 47715_._166_._peg_._1160 or 47715_._166_._peg_._2077.
- H2O + Arbutin-6P ⇌ D-glucose-6-phosphate + Quinol in the cytosol. Arbutin 6-phosphate glucohydrolase (EC 3.2.1.86), encoded by 47715_._166_._peg_._1247 or 47715_._166_._peg_._2006 or 47715_._166_._peg_._2753 or 47715_._166_._peg_._2754 or 47715_._166_._peg_._466 or 47715_._166_._peg_._589.
- H2O + Salicin-6P → D-glucose-6-phosphate + Saligenin in the cytosol. 6-phospho-beta-glucosidase, encoded by 47715_._166_._peg_._1247 or 47715_._166_._peg_._2006 or 47715_._166_._peg_._2753 or 47715_._166_._peg_._2754 or 47715_._166_._peg_._466 or 47715_._166_._peg_._589.
- ATP + Phycite ⇌ ADP + D-Erythritol 4-phosphate in the cytosol. ATP:erythritol 4-phosphotransferase (EC 2.7.1.27), encoded by 47715_._166_._peg_._2066 or 47715_._166_._peg_._490.
- hexadecanoyl-acp + Malonyl-acyl-carrierprotein- → CO2 + ACP + 3-Oxooctodecanoyl-ACP in the cytosol. 3-Oxooctodecanoyl-ACP:malonyl-[acyl-carrier-protein] C-acyltransferase (decarboxylating) (EC 2.3.1.0), encoded by 47715_._166_._peg_._288 and 47715_._166_._peg_._293.
- H2O + 5-Hydroxyisourate → CO2 + H+ + (R)-Allantoin in the cytosol. rxn04132, no gene assigned.
- L-Lactate + Menaquinone 8 → Pyruvate + Menaquinol 8 in the cytosol. L-Lactate dehydrogenase (menaquinone) (EC 1.1.2.3), encoded by 47715_._166_._peg_._1132 or 47715_._166_._peg_._1463 or 47715_._166_._peg_._1531 or 47715_._166_._peg_._1802.
- ATP + Viomycin ⇌ ADP + H+ + O-Phosphoviomycin in the cytosol. ATP:viomycin O-phosphotransferase (EC 2.7.1.103), encoded by 47715_._166_._peg_._2662.
- ATP + 1,2-Dianteisopentadecanoyl-sn-glycerol ⇌ ADP + 1,2-dianteisopentadecanoyl-sn-glycerol 3-phosphate in the cytosol. anteisopentadecanoyl-Diacylglycerol kinase (EC 2.7.1.107), encoded by 47715_._166_._peg_._2662.
- CTP + 1,2-dianteisopentadecanoyl-sn-glycerol 3-phosphate ⇌ PPi + H+ + CDP-1,2-dianteisopentadecanoylglycerol in the cytosol. anteisopentadecanoyl-phosphatidate cytidylyltransferase (EC 2.7.7.41), encoded by 47715_._166_._peg_._360.
- 24 ATP + 24 D-Alanine + Anteisopentadecanoyllipoteichoic acid (n=24), linked, unsubstituted → 24 PPi + 24 AMP + 47 H+ + Anteisopentadecanoyllipoteichoic acid (n=24), linked, D-alanine substituted in the cytosol. anteisopentadecanoyl-lipoteichoic acid synthesis (n=24), unlinked, D-alanine substituted, encoded by 47715_._166_._peg_._423.
- ATP + Protein histidine ⇌ ADP + H+ + Protein N-pros-phosphohistidine in the cytosol. ATP:protein-L-histidine N(pi)-phosphotransferase (EC 2.7.13.1), encoded by 47715_._166_._peg_._1275 or 47715_._166_._peg_._2745.
- ATP + CoA + fa1 → PPi + AMP + fa1coa in the cytosol. FACOAL140(ISO) (EC 6.2.1.3), encoded by 47715_._166_._peg_._817.
- 24 UDP-glucose + Isotetradecanoyllipoteichoic acid (n=24), linked, unsubstituted ⇌ 24 UDP + Isotetradecanoyllipoteichoic acid (n=24), linked, glucose substituted in the cytosol. isotetradecanoyl-lipoteichoic acid synthesis (n=24), linked, glucose substituted (EC 2.4.1.52), encoded by 47715_._166_._peg_._1681 or 47715_._166_._peg_._1682 or 47715_._166_._peg_._1782 or 47715_._166_._peg_._1783 or 47715_._166_._peg_._2408 or 47715_._166_._peg_._2409.
- CMP-N-acetylneuraminate + GM2 ⇌ CMP + H+ + GD2 in the cytosol. rxn06750 (EC 2.4.99.8), encoded by 47715_._166_._peg_._2240.
- Isopentenyldiphosphate + pendp → PPi + H+ + all-trans-Hexaprenyl diphosphate in the cytosol. PPTT (EC 2.5.1.-, 2.5.1.33), encoded by (47715_._166_._peg_._1566 or 47715_._166_._peg_._2744) or 47715_._166_._peg_._1565.
- Isopentenyldiphosphate + all-trans-Hexaprenyl diphosphate → PPi + H+ + all-trans-Heptaprenyl diphosphate in the cytosol. trans-hexaprenyltranstransferase (EC 2.5.1.-, 2.5.1.30), encoded by (47715_._166_._peg_._1566 or 47715_._166_._peg_._2744) and 47715_._166_._peg_._1565.
- Isopentenyldiphosphate + all-trans-Heptaprenyl diphosphate → PPi + H+ + Farnesylfarnesylgeraniol in the cytosol. rxn12008 (EC 2.5.1.-), no gene assigned.
- Protein serine ⇌ [Protein]-D-serine in the cytosol. [Protein]-L-serine epimerase (EC 5.1.1.16), encoded by 47715_._166_._peg_._421.
- ATP + CoA + fa11 → PPi + AMP + fa11coa in the cytosol. FACOAL170(ISO) (EC 6.2.1.3), encoded by 47715_._166_._peg_._817.
- CMP-N-acetylneuraminate + alpha-N-Acetylneuraminyl-2,3-beta-D-galactosyl-R ⇌ CMP + H+ + alpha-N-Acetylneuraminyl-2,8-alpha-N-acetylneuraminyl-2,3-beta-D- galactosyl-R in the cytosol. CMP-N-acetylneuraminate:alpha-N-acetylneuraminyl-2,3-beta-D-galactoside alpha-2,8-N-acetylneuraminyltransferase (EC 2.4.99.8), encoded by 47715_._166_._peg_._2240.
- H2O + S-Methyl-3-phospho-1-thio-D-glycerate ⇌ Phosphate + H+ + S-Methyl-1-thio-D-glycerate in the cytosol. S-Methyl-3-phospho-1-thio-D-glycerate phosphohydrolase (EC 3.1.3.14), encoded by 47715_._166_._peg_._2303.
- 24 UDP-glucose + Isohexadecanoyllipoteichoic acid (n=24), linked, unsubstituted ⇌ 24 UDP + Isohexadecanoyllipoteichoic acid (n=24), linked, glucose substituted in the cytosol. isohexadecanoyl-lipoteichoic acid synthesis (n=24), linked, glucose substituted (EC 2.4.1.52), encoded by 47715_._166_._peg_._1681 or 47715_._166_._peg_._1682 or 47715_._166_._peg_._1782 or 47715_._166_._peg_._1783 or 47715_._166_._peg_._2408 or 47715_._166_._peg_._2409.
- 3-Lysolecithin ⇌ 2-Lysolecithin in the cytosol. Lysolecithin 2,3-acylmutase (EC 5.4.1.1), encoded by 47715_._166_._peg_._1362 or 47715_._166_._peg_._1561.
- ATP + CoA + fa3 → PPi + AMP + fa3coa in the cytosol. FACOAL150(ISO) (EC 6.2.1.3), encoded by 47715_._166_._peg_._817.
- NADP + CoA + GSH ⇌ NADPH + CoA-glutathione in the cytosol. CoA,glutathione:NADP+ oxidoreductase (disulfide-forming) (EC 1.8.1.10), encoded by 47715_._166_._peg_._1260.
- NAD + Dihydrolipoamide ⇌ NADH + H+ + Lipoamide in the cytosol. Dihydrolipoamide:NAD+ oxidoreductase (EC 1.8.1.4), encoded by 47715_._166_._peg_._1131.
- 2-Oxoglutarate + H+ + Lipoamide ⇌ CO2 + S-Succinyldihydrolipoamide in the cytosol. 2-oxoglutarate:[dihydrolipoyllysine-residue succinyltransferase]-lipoyllysine 2-oxidoreductase (decarboxylating, acceptor-succinylating) (EC 1.2.4.2), encoded by 47715_._166_._peg_._738.
- ATP + 1,2-Diacyl-sn-glycerol didodecanoyl ⇌ ADP + 1,2-didodecanoyl-sn-glycerol 3-phosphate in the cytosol. diacylglycerol kinase (n-C12:0) (EC 2.7.1.107), encoded by 47715_._166_._peg_._2662.
- CTP + 1,2-didodecanoyl-sn-glycerol 3-phosphate ⇌ PPi + H+ + CDP-1,2-didodecanoylglycerol in the cytosol. CDP-diacylglycerol synthetase (n-C12:0) (EC 2.7.7.41), encoded by 47715_._166_._peg_._360.
- H2O + cellobiose 6-phoshate → D-Glucose + D-glucose-6-phosphate in the cytosol. 6-phospho-beta-D-glucosyl-(1->4)-D-glucose 6-phosphoglucohydrolase (EC 3.2.1.86), encoded by (47715_._166_._peg_._1247 or 47715_._166_._peg_._2006 or 47715_._166_._peg_._2753 or 47715_._166_._peg_._2754 or 47715_._166_._peg_._466 or 47715_._166_._peg_._589) or (47715_._166_._peg_._1247 or 47715_._166_._peg_._2006 or 47715_._166_._peg_._2753 or 47715_._166_._peg_._2754 or 47715_._166_._peg_._466 or 47715_._166_._peg_._589).
- ATP + NH3 + Undecaprenyl-diphospho-N-acetylmuramoyl--N-acetylglucosamine-L-ala-D-glu-meso-2-6-diaminopimeloyl-D-ala-D-ala → ADP + Phosphate + H+ + Undecaprenyl-diphospho-N-acetylmuramoyl-(N-acetylglucosamine)-L-alanyl-D-glutaminyl-meso-2,6-diaminopimeloyl-D-alanyl-D-alanine in the cytosol. Undecaprenyl-diphospho-N-acetylmuramoyl-(N-acetylglucosamine)- (EC 6.3.1.2), encoded by 47715_._166_._peg_._2258.
- H2O + DKDI → H+ + DKH in the cytosol. rxn03931 (EC 3.7.1.-), encoded by 47715_._166_._peg_._15.
- ATP + DKH ⇌ ADP + H+ + DKHP in the cytosol. ATP:5-dehydro-2-deoxy-D-gluconate 6-phosphotransferase, encoded by 47715_._166_._peg_._13 and 47715_._166_._peg_._14.
- AMP + Triphosphate ⇌ ADP + PPi in the cytosol. adenylate kinase (Inorganic triphosphate), encoded by 47715_._166_._peg_._87.
- H2O + 5-Hydroxyisourate → CO2 + H+ + Allantoin in the cytosol. rxn04133, no gene assigned.
- DOC ⇌ 20-Hydroxy-3-oxopregn-4-en-21-al in the cytosol. 11-Deoxycorticosterone ketol-isomerase (EC 5.3.1.21), encoded by 47715_._166_._peg_._452.
- H2O + Acetamide → NH3 + Acetate in the cytosol. Acetamide amidohydrolase (EC 3.5.1.4), encoded by 47715_._166_._peg_._2020.
- Malonyl-acyl-carrierprotein- + 8-methyl-nonanoyl-ACP → CO2 + ACP + 10-methyl-3-oxo-undecanoyl-ACP in the cytosol. 8-methyl-nonanoyl-ACP:malonyl-[acyl-carrier-protein] C-acyltransferase (decarboxylating) (EC 2.3.1.0), encoded by 47715_._166_._peg_._288 and 47715_._166_._peg_._293.
- H2O2 + trdrd → 2 H2O + trdox in the cytosol. hydrogen peroxide reductase (thioredoxin) (EC 1.11.1.-), encoded by Thioredoxin or Thioredoxin.
- H2O + Cystathionine → NH3 + Pyruvate + Homocysteine in the cytosol. Cystathionine L-homocysteine-lyase (deaminating) (EC 4.4.1.8), encoded by 47715_._166_._peg_._1426.
- ATP + 1,2-Diisotetradecanoyl-sn-glycerol ⇌ ADP + 1,2-diisotetradecanoyl-sn-glycerol 3-phosphate in the cytosol. isotetradecanoyl-Diacylglycerol kinase (EC 2.7.1.107), encoded by 47715_._166_._peg_._2662.
- CTP + 1,2-diisotetradecanoyl-sn-glycerol 3-phosphate ⇌ PPi + H+ + CDP-1,2-diisotetradecanoylglycerol in the cytosol. isotetradecanoyl-phosphatidate cytidylyltransferase (EC 2.7.7.41), encoded by 47715_._166_._peg_._360.
- S-Alkyl-L-cysteine S-oxide ⇌ Dehydroalanine + Alkyl sulfenate in the cytosol. S-Alkyl-L-cysteine S-oxide alkyl-sulfenate-lyase (EC 4.4.1.4), encoded by 47715_._166_._peg_._1426.
- ATP + CoA + octadecenoate → PPi + AMP + Octadecenoyl-CoA in the cytosol. fatty-acid--CoA ligase (octadecenoate), encoded by 47715_._166_._peg_._817.
- ATP + 1,2-Diacyl-sn-glycerol ditetradecanoyl ⇌ ADP + 1,2-ditetradecanoyl-sn-glycerol 3-phosphate in the cytosol. diacylglycerol kinase (n-C14:0) (EC 2.7.1.107), encoded by 47715_._166_._peg_._2662.
- CTP + 1,2-ditetradecanoyl-sn-glycerol 3-phosphate ⇌ PPi + H+ + CDP-1,2-ditetradecanoylglycerol in the cytosol. CDP-diacylglycerol synthetase (n-C14:0) (EC 2.7.7.41), encoded by 47715_._166_._peg_._360.
- 2-Dehydropantoate ⇌ Formaldehyde + 3-Methyl-2-oxobutanoate in the cytosol. 2-dehydropantoate formaldehyde-lyase (3-methyl-2-oxobutanoate-forming) (EC 2.1.2.11, 4.1.2.12), encoded by 47715_._166_._peg_._2885.
- NAD + Formaldehyde + Mycothiol ⇌ NADH + H+ + S-Formylmycothiol in the cytosol. formaldehyde:NAD+ oxidoreductase (mycothiol-formylating) (EC 1.2.1.-, 1.2.1.66), encoded by 47715_._166_._peg_._566.
- Malonyl-acyl-carrierprotein- + 10-methyl-undecanoyl-ACP → CO2 + ACP + 12-methyl-3-oxo-tridecanoyl-ACP in the cytosol. 10-methyl-undecanoyl-ACP:malonyl-[acyl-carrier-protein] C-acyltransferase (decarboxylating) (EC 2.3.1.0), encoded by 47715_._166_._peg_._288 and 47715_._166_._peg_._293.
- ATP + 1,2-Diacyl-sn-glycerol dihexadec-9-enoyl ⇌ ADP + 1,2-dihexadec-9-enoyl-sn-glycerol 3-phosphate in the cytosol. diacylglycerol kinase (n-C16:1) (EC 2.7.1.107), encoded by 47715_._166_._peg_._2662.
- CTP + 1,2-dihexadec-9-enoyl-sn-glycerol 3-phosphate ⇌ PPi + H+ + CDP-1,2-dihexadec-9-enoylglycerol in the cytosol. CDP-diacylglycerol synthetase (n-C16:1) (EC 2.7.7.41), encoded by 47715_._166_._peg_._360.
- UDP-glucose + 1,2-Diisoheptadecanoyl-sn-glycerol → UDP + Monoglucosyl-1,2 diisoheptadecanoylglycerol in the cytosol. isoheptadecanoyl-UDP-glucosyltransferase (monoglucosyl), no gene assigned.
- UDP-glucose + Monoglucosyl-1,2 diisoheptadecanoylglycerol → UDP + Diglucosyl-1,2 diisoheptadecanoylglycerol in the cytosol. isoheptadecanoyl-UDP-glucosyltransferase (diglucosyl), no gene assigned.
- 24 CDPglycerol + Diglucosyl-1,2 diisoheptadecanoylglycerol → 24 CMP + 24 H+ + Isoheptadecanoyllipoteichoic acid (n=24), linked, unsubstituted in the cytosol. isoheptadecanoyl-lipoteichoic acid synthesis (n=24), linked, unsubstituted (EC 2.7.8.12), no gene assigned.
- 24 UDP-glucose + Isoheptadecanoyllipoteichoic acid (n=24), linked, unsubstituted ⇌ 24 UDP + Isoheptadecanoyllipoteichoic acid (n=24), linked, glucose substituted in the cytosol. isoheptadecanoyl-lipoteichoic acid synthesis (n=24), linked, glucose substituted (EC 2.4.1.52), encoded by 47715_._166_._peg_._1681 or 47715_._166_._peg_._1682 or 47715_._166_._peg_._1782 or 47715_._166_._peg_._1783 or 47715_._166_._peg_._2408 or 47715_._166_._peg_._2409.
- 24 ATP + 24 D-Alanine + Isoheptadecanoyllipoteichoic acid (n=24), linked, unsubstituted → 24 PPi + 24 AMP + 48 H+ + Isoheptadecanoyllipoteichoic acid (n=24), linked, D-alanine substituted in the cytosol. isoheptadecanoyl-lipoteichoic acid synthesis (n=24), unlinked, D-alanine substituted, encoded by 47715_._166_._peg_._423.
- 24 UDP-N-acetylglucosamine + Isoheptadecanoyllipoteichoic acid (n=24), linked, unsubstituted → 24 UDP + Isoheptadecanoyllipoteichoic acid (n=24), linked, N-acetyl-D-glucosamine in the cytosol. isoheptadecanoyl-lipoteichoic acid synthesis (n=24), linked, N-acetylglucosamine substituted (EC 2.7.8.-), no gene assigned.
- O2 + 2-Octaprenyl-6-methoxyphenol → H2O + 2-Octaprenyl-6-methoxy-1,4-benzoquinone in the cytosol. 2-octaprenyl-6-methoxyphenol hydroxylase, no gene assigned.
- UDP-glucose + 1,2-Diacyl-sn-glycerol dioctadecanoyl → UDP + Monoglucosyl-1,2 distearoylglycerol in the cytosol. stearoyl-UDP-glucosyltransferase (monoglucosyl), no gene assigned.
- UDP-glucose + Monoglucosyl-1,2 distearoylglycerol → UDP + Diglucosyl-1,2 distearoylglycerol in the cytosol. stearoyl-UDP-glucosyltransferase (diglucosyl), no gene assigned.
- 24 CDPglycerol + Diglucosyl-1,2 distearoylglycerol → 24 CMP + 24 H+ + Stearoyllipoteichoic acid (n=24), linked, unsubstituted in the cytosol. stearoyl-lipoteichoic acid synthesis (n=24), linked, unsubstituted (EC 2.7.8.12), no gene assigned.
- 24 UDP-glucose + Stearoyllipoteichoic acid (n=24), linked, unsubstituted ⇌ 24 UDP + Stearoyllipoteichoic acid (n=24), linked, glucose substituted in the cytosol. stearoyl-lipoteichoic acid synthesis (n=24), linked, glucose substituted (EC 2.4.1.52), encoded by 47715_._166_._peg_._1681 or 47715_._166_._peg_._1682 or 47715_._166_._peg_._1782 or 47715_._166_._peg_._1783 or 47715_._166_._peg_._2408 or 47715_._166_._peg_._2409.
- 24 ATP + 24 D-Alanine + Stearoyllipoteichoic acid (n=24), linked, unsubstituted → 24 PPi + 24 AMP + 48 H+ + Stearoyllipoteichoic acid (n=24), linked, D-alanine substituted in the cytosol. stearoyl-lipoteichoic acid synthesis (n=24), unlinked, D-alanine substituted, encoded by 47715_._166_._peg_._423.
- 24 UDP-N-acetylglucosamine + Stearoyllipoteichoic acid (n=24), linked, unsubstituted → 24 UDP + Stearoyllipoteichoic acid (n=24), linked, N-acetyl-D-glucosamine in the cytosol. stearoyl-lipoteichoic acid synthesis (n=24), linked, N-acetylglucosamine substituted (EC 2.7.8.-), no gene assigned.
- UDP-glucose + 1,2-Dianteisoheptadecanoyl-sn-glycerol → UDP + Monoglucosyl-1,2 dianteisoheptadecanoylglycerol in the cytosol. anteisoheptadecanoyl-UDP-glucosyltransferase (monoglucosyl), no gene assigned.
- UDP-glucose + Monoglucosyl-1,2 dianteisoheptadecanoylglycerol → UDP + Diglucosyl-1,2 dianteisoheptadecanoylglycerol in the cytosol. anteisoheptadecanoyl-UDP-glucosyltransferase (diglucosyl), no gene assigned.
- 24 CDPglycerol + Diglucosyl-1,2 dianteisoheptadecanoylglycerol → 24 CMP + 24 H+ + Anteisoheptadecanoyllipoteichoic acid (n=24), linked, unsubstituted in the cytosol. anteisoheptadecanoyl-lipoteichoic acid synthesis (n=24), linked, unsubstituted (EC 2.7.8.12), no gene assigned.
- 24 UDP-glucose + Anteisoheptadecanoyllipoteichoic acid (n=24), linked, unsubstituted ⇌ 24 UDP + Anteisoheptadecanoyllipoteichoic acid (n=24), linked, glucose substituted in the cytosol. anteisoheptadecanoyl-lipoteichoic acid synthesis (n=24), linked, glucose substituted (EC 2.4.1.52), encoded by 47715_._166_._peg_._1681 or 47715_._166_._peg_._1682 or 47715_._166_._peg_._1782 or 47715_._166_._peg_._1783 or 47715_._166_._peg_._2408 or 47715_._166_._peg_._2409.
- 24 ATP + 24 D-Alanine + Anteisoheptadecanoyllipoteichoic acid (n=24), linked, unsubstituted → 24 PPi + 24 AMP + 48 H+ + Anteisoheptadecanoyllipoteichoic acid (n=24), linked, D-alanine substituted in the cytosol. anteisoheptadecanoyl-lipoteichoic acid synthesis (n=24), unlinked, D-alanine substituted, encoded by 47715_._166_._peg_._423.
- 24 UDP-N-acetylglucosamine + Anteisoheptadecanoyllipoteichoic acid (n=24), linked, unsubstituted → 24 UDP + Anteisoheptadecanoyllipoteichoic acid (n=24), linked, N-acetyl-D-glucosamine in the cytosol. anteisoheptadecanoyl-lipoteichoic acid synthesis (n=24), linked, N-acetylglucosamine substituted (EC 2.7.8.-), no gene assigned.
- H2O + 30 UDP-glucose + 30 UDP-N-acetyl-D-galactosamine → 30 UDP + 30 H+ + 30 UMP + tcam in the cytosol. TECA4S, no gene assigned.
- H+ + Glycerophosphoethanolamine + ocdca → H2O + 2-Acyl-sn-glycero-3-phosphoethanolamine (n-C18:0) in the cytosol. Lysophospholipase L2 (2-acylglycerophosphoethanolamine, n-C18:0) (EC 3.1.1.5), no gene assigned.
- H+ + ocdca + 2-Acyl-sn-glycero-3-phosphoethanolamine (n-C18:0) → H2O + phosphatidylethanolamine dioctadecanoyl in the cytosol. Phospholipase A1 (phosphatidylethanolamine, n-C18:0) (periplasm) (EC 3.1.1.32), no gene assigned.
- 45 CDPglycerol + N-Acetyl-beta-D-mannosaminyl-1,4-N-acetyl-D- glucosaminyldiphosphoundecaprenol → 45 CMP + 45 H+ + Prenol-45n teichoic acid in the cytosol. CDP-glycerol:poly(glycerophosphate) glycerophosphotransferase (EC 2.7.8.12), no gene assigned.
- 45 UDP-glucose + Prenol-45n teichoic acid ⇌ 45 UDP + Prenol-45n teichoic acid-glucose substituted in the cytosol. Poly(glycerol-phosphate) alpha-glucosyltransferase (EC 2.4.1.52), encoded by 47715_._166_._peg_._1681 or 47715_._166_._peg_._1682 or 47715_._166_._peg_._1782 or 47715_._166_._peg_._1783 or 47715_._166_._peg_._2408 or 47715_._166_._peg_._2409.
- 45 ATP + 45 D-Alanine + Prenol-45n teichoic acid → 45 PPi + 45 AMP + 90 H+ + Prenol-45n teichoic acid-alanine substituted in the cytosol. D-alanine-poly(phosphoribitol) ligase (EC 6.1.1.13), encoded by 47715_._166_._peg_._423 and 47715_._166_._peg_._425 and 47715_._166_._peg_._426.
- O2 + 2 2-Octaprenylphenol → 2 2-Octaprenyl-6-hydroxyphenol in the cytosol. 2-octaprenylphenol hydroxylase, no gene assigned.
- H+ + ocdca + Glycerophosphoglycerol → H2O + 1-Acyl-sn-glycero-3-phosphoglycerol octadecanoyl in the cytosol. Lysophospholipase L1 (2-acylglycerophosphoglycerol, n-C18:0) (periplasm) (EC 3.1.1.5), no gene assigned.
- H+ + ocdca + 1-Acyl-sn-glycero-3-phosphoglycerol octadecanoyl → H2O + Phosphatidylglycerol dioctadecanoyl in the cytosol. Phospholipase A2 (phosphatidylglycerol, n-C18:0) (periplasm) (EC 3.1.1.4), no gene assigned.
- 2 Phosphatidylglycerol dioctadecanoyl → Glycerol + Stearoylcardiolipin (B. subtilis) in the cytosol. stearoyl-cardiolipin synthase, no gene assigned.
- H2O + Adenosine 3-5-bisphosphate → Phosphate + AMP in the cytosol. Adenosine 3',5'-bisphosphate 3'-phosphohydrolase (EC 3.1.3.7), no gene assigned.
- S-Adenosyl-L-methionine + Tetrahydropteroyltri-L-glutamate → S-Adenosyl-homocysteine + H+ + 5-Methyltetrahydropteroyltri-L-glutamate in the cytosol. Methyltransferase (EC 2.1.1.-), encoded by 47715_._166_._peg_._1791.
- S-Adenosyl-homocysteine + H+ + Menaquinone 7 → S-Adenosyl-L-methionine + 2dmmq7 in the cytosol. S-adenosylmethione:2-demthylmenaquinone methyltransferase (menaquinone 7), no gene assigned.
- NADH + CO2 + PPi + H+ + 2dmmq7 → NAD + 1-4-Dihydroxy-2-naphthoate + all-trans-Heptaprenyl diphosphate in the cytosol. 1,4-dihydroxy-2-naphthoate octaprenyltransferase, no gene assigned.
- ATP + H2CO3 + Holo-[carboxylase] ⇌ ADP + Phosphate + H+ + Carboxybiotin-carboxyl-carrier protein in the cytosol. biotin-carboxyl-carrier-protein:carbon-dioxide ligase (ADP-forming) (EC 6.3.4.14), encoded by 47715_._166_._peg_._294 and 47715_._166_._peg_._296.
- Acetyl-CoA + Carboxybiotin-carboxyl-carrier protein → Malonyl-CoA + Holo-[carboxylase] in the cytosol. Acetyl-CoA:carbon-dioxide ligase (ADP-forming) (EC 6.4.1.2), encoded by 47715_._166_._peg_._2467 and 47715_._166_._peg_._297.
- ADPglucose + glycogen(n-1) ⇌ ADP + Glycogen in the cytosol. glycogen synthase (ADPGlc) (EC 2.4.1.21), encoded by 47715_._166_._peg_._2623.
- Phosphate + Glycogen ⇌ Glucose-1-phosphate + glycogen(n-1) in the cytosol. 1,4-alpha-glucan-branching enzyme, encoded by 47715_._166_._peg_._2622.